One carbon pool by folate in Prevotella denticola F0289
Subsystem of 767031.3 (emmamglass/PATHGENN), a genome-scale metabolic model of Prevotella denticola F0289. It holds 15 reactions and 10 genes.
The model file names no subsystems; reactions are grouped by the subsystem or pathway that their identifiers have in BiGG, VMH, KEGG or MetaCyc, so a group may be only a fragment of its pathway.
Identifiers like pdn:HMPREF9137_1323 are KEGG genes, often of other species, which seem to stand in for this genome's matching genes.

reaction | equation | compartment | EC | gene rule | PMID
5-Formyltetrahydrofolate:L-glutamate N-formiminotransferase | 5-Formyltetrahydrofolate + L-Glutamate → N-Formyl-L-glutamate + H+ + Tetrahydrofolate | cytosol | 2.1.2.5 | pdn:HMPREF9137_1323 | -
10-Formyltetrahydrofolate:L-methionyl-tRNA N-formyltransferase | L-Methionyl-tRNA + 10-Formyltetrahydrofolate ⇌ N-Formylmethionyl-tRNA + H+ + Tetrahydrofolate | cytosol | 2.1.2.9 | pdn:HMPREF9137_1489 or exm:U719_10860 | -
Formate--Tetrahydrofolate Ligase | ATP + Formate + Tetrahydrofolate ⇌ ADP + Phosphate + 10-Formyltetrahydrofolate | cytosol | 6.3.4.3 | pdn:HMPREF9137_1279 | -
Methenyltetrahydrofolate Cyclohydrolase | H+ + 10-Formyltetrahydrofolate ⇌ H2O + 5-10-Methenyltetrahydrofolate | cytosol | 3.5.4.9 | pdn:HMPREF9137_1427 | -
N2-Formyl-N1-(5-phospho-D-ribosyl)glycinamide formyltransferase | 2 H+ + Tetrahydrofolate + N-Formyl-GAR ⇌ 5-10-Methenyltetrahydrofolate + H2O + GAR | cytosol | 2.1.2.2 | pdn:HMPREF9137_1299 | -
5-Formiminotetrahydrofolate ammonia-lyase (cyclizing) | 5-Formiminotetrahydrofolate + 2 H+ ⇌ NH3 + 5-10-Methenyltetrahydrofolate | cytosol | 4.3.1.4 | pdn:HMPREF9137_1323 | -
Methylenetetrahydrofolate Dehydrogenase (Nadp+) | NADPH + 5-10-Methenyltetrahydrofolate ⇌ NADP + 5-10-Methylenetetrahydrofolate | cytosol | 1.5.1.5 | pdn:HMPREF9137_1427 | -
5,6,7,8-Tetrahydrofolate:Nadp+ Oxidoreductase | Folate + 2 NADPH + 2 H+ ⇌ 2 NADP + Tetrahydrofolate | cytosol | 1.5.1.3 | pdn:HMPREF9137_1203 | -
5,6,7,8-tetrahydrofolate:NADP+ oxidoreductase | NADP + Tetrahydrofolate ⇌ NADPH + H+ + Dihydrofolate | cytosol | 1.5.1.3 | pdn:HMPREF9137_1203 | -
Dihydrofolate:NAD+ oxidoreductase | NAD + Dihydrofolate ⇌ NADH + H+ + Folate | cytosol | 1.5.1.3 | pdn:HMPREF9137_1203 | -
5,6,7,8-Tetrahydrofolate:NAD+ oxidoreductase | 2 NAD + Tetrahydrofolate ⇌ 2 NADH + 2 H+ + Folate | cytosol | 1.5.1.3 | pdn:HMPREF9137_1203 | -
Dihydrofolate:NADP+ oxidoreductase | NADP + Dihydrofolate ⇌ NADPH + H+ + Folate | cytosol | 1.5.1.3 | pdn:HMPREF9137_1203 | -
5,6,7,8-Tetrahydrofolate:NAD+ oxidoreductase | NADH + H+ + Dihydrofolate ⇌ NAD + Tetrahydrofolate | cytosol | 1.5.1.3 | pdn:HMPREF9137_1203 | -
5-Formyltetrahydrofolate Cyclo-Ligase | ATP + 5-Formyltetrahydrofolate → ADP + Phosphate + 5-10-Methenyltetrahydrofolate | cytosol | 6.3.3.2 | lpil:LIP_0154 or pdn:HMPREF9137_1248 | -
RXN-6321 | H+ + 5-Formyltetrahydrofolate → H2O + 5-10-Methenyltetrahydrofolate | cytosol | 2.1.2.10 | pdn:HMPREF9137_2193 | -

Genes: pdn:HMPREF9137_1489, exm:U719_10860, pdn:HMPREF9137_1279, pdn:HMPREF9137_1299, pdn:HMPREF9137_1203, pdn:HMPREF9137_1323, pdn:HMPREF9137_1427, lpil:LIP_0154, pdn:HMPREF9137_1248, pdn:HMPREF9137_2193